One subsystem of 246787.511 (emmamglass/ProbioticsAndWomensHealth), a genome-scale metabolic model of Bacteroides cellulosilyticus: 11 reactions and 21 genes.
The model file names no subsystems; reactions are grouped by the subsystem or pathway that their identifiers have in BiGG, VMH, KEGG or MetaCyc, so a group may be only a fragment of its pathway.
Identifiers like bcel:BcellWH2_02324 are KEGG genes, often of other species, which seem to stand in for this genome's matching genes.

1. Hydroxypyruvate Aldose-Ketose-Isomerase, EC 5.3.1.22
   Hydroxypyruvate <-> Tartronate semialdehyde  (cytosol)
   Genes: bcel:BcellWH2_02324

2. 2-Keto-4-Hydroxyglutaric Aldolase, EC 4.1.3.16, 4.1.3.42
   4-Hydroxy-2-oxoglutarate <-> Glyoxalate + Pyruvate  (cytosol)
   Genes: bcel:BcellWH2_05214

3. Glycolate dehydrogenase (NAD), EC 1.1.1.26, 1.1.1.29, 1.1.99.14
   NAD + Glycolate <-> NADH + Glyoxalate + H+  (cytosol)
   Genes: bcel:BcellWH2_00634 or bcel:BcellWH2_00603

4. Phosphoglycolate Phosphatase, Glyoxysomal, EC 3.1.3.18
   2-Phosphoglycolate + H2O -> Glycolate + Phosphate  (cytosol)
   Genes: bcel:BcellWH2_04058 or bzg:C4H11_04190

5. (S)-2-Hydroxy-Acid Oxidase, EC 1.1.3.15
   O2 + Glycolate -> H2O2 + Glyoxalate  (cytosol)
   Genes: ftc:DA46_2022

6. 1,2-Ethanediol:Nad+ Oxidoreductase, EC 1.1.1.77
   1,2-Ethanediol + NAD <-> Glycolaldehyde + NADH + H+  (cytosol)
   Genes: bvs:BARVI_11200 or bcel:BcellWH2_00070

7. (2S)-ethylmalonyl-CoA epimerase, EC 5.1.99.1
   Ethylmalonyl-CoA <-> (2R)-ethylmalonyl-CoA  (cytosol)
   Genes: bcel:BcellWH2_04429

8. Formyltetrahydrofolate Hydrolase, EC 3.5.1.10
   H2O + 10-Formyltetrahydrofolate <-> Formate + H+ + Tetrahydrofolate  (cytosol)
   Genes: bcel:BcellWH2_05049

9. Nad+ Oxidoreductase, EC 1.17.1.9, 1.2.1.2
   NAD + Formate -> NADH + CO2  (cytosol)
   Genes: hdn:Hden_2464 or tos:Theos_1375

10. Aminomethyltransferase, EC 1.4.4.2, 1.8.1.4, 2.1.2.10
   NAD + Glycine + Tetrahydrofolate <-> 5-10-Methylenetetrahydrofolate + NADH + CO2 + NH3  (cytosol)
   Genes: bcel:BcellWH2_03584 or bcel:BcellWH2_02863 or bcel:BcellWH2_03246 or bde:BDP_1305 or bcel:BcellWH2_00578 or mpe:MYPE5110 or bcel:BcellWH2_04386

11. CAT, EC 1.11.1.21, 1.11.1.6
   2 H2O2 -> 2 H2O + O2  (cytosol)
   Genes: bcel:BcellWH2_03031

Subsystem: Glyoxylate and dicarboxylate metabolism